Pyruvate metabolism in Achromobacter xylosoxidans
Subsystem of Achromobacter xylosoxidans GCA_000186185.1 (cristalzucsd/Achromobacter_xylosoxidans), a genome-scale metabolic model of Achromobacter xylosoxidans. It holds 10 reactions and 14 genes.
The model file names no subsystems; reactions are grouped by the subsystem or pathway that their identifiers have in BiGG, VMH, KEGG or MetaCyc, so a group may be only a fragment of its pathway.

- Acetate + ATP + CoA → Acetyl-CoA + Diphosphate + AMP in the cytoplasm. Acetyl-CoA synthetase (EC 6.2.1.1), encoded by G_EFV82516__46__1 [EFV82516.1] or G_EFV82455__46__1 [EFV82455.1] or G_EFV87215__46__1 [EFV87215.1] or G_EFV86776__46__1 [EFV86776.1].
- NAD+ + CoA + Acetaldehyde ⇌ H+ + Acetyl-CoA + NADH in the cytoplasm. Acetaldehyde dehydrogenase (acetylating) (EC 1.2.1.10), encoded by G_EFV82271__46__1 [EFV82271.1].
- Acetyl-CoA + Phosphate ⇌ Acetyl phosphate + CoA in the cytoplasm. Phosphotransacetylase (EC 2.3.1.8), encoded by G_EFV82450__46__1 [EFV82450.1] or G_EFV84320__46__1 [EFV84320.1] or G_EFV86107__46__1 [EFV86107.1] or G_EFV82450__46__1 [EFV82450.1] or G_EFV84320__46__1 [EFV84320.1] or G_EFV86107__46__1 [EFV86107.1].
- Acetate + ATP ⇌ Acetyl phosphate + ADP in the cytoplasm. Acetate kinase (EC 2.7.2.15, 2.7.2.1), encoded by G_EFV86096__46__1 [EFV86096.1] or G_EFV86096__46__1 [EFV86096.1].
- 2 Flavodoxin semi oxidized + Pyruvate + CoA ⇌ 2 Flavodoxin reduced + H+ + Acetyl-CoA + CO2 in the cytoplasm. Pyruvate synthase, no gene assigned.
- NAD+ + Ethanol ⇌ H+ + NADH + Acetaldehyde in the cytoplasm. Alcohol dehydrogenase (ethanol) (EC 1.1.1.71, 1.1.1.1), encoded by G_EFV82271__46__1 [EFV82271.1] or G_EFV86167__46__1 [EFV86167.1] or G_EFV85290__46__1 [EFV85290.1].
- H+ + Oxaloacetate → Pyruvate + CO2 in the cytoplasm. Oxaloacetate decarboxylase (EC 4.1.1.3, 1.1.1.38, 1.1.1.40), encoded by G_EFV86052__46__1 [EFV86052.1].
- Pyruvate + CoA → Acetyl-CoA + Formate in the cytoplasm. Pyruvate formate lyase (EC 2.3.1.54), no gene assigned.
- H+ + Formate → Hydrogen + CO2 in the cytoplasm. Formate-hydrogen lyase, encoded by G_EFV82595__46__1 [EFV82595.1]. Closed in the default model.
- NAD+ + D-Lactate ⇌ H+ + Pyruvate + NADH in the cytoplasm. D-lactate dehydrogenase (EC 1.1.1.28), encoded by G_EFV87515__46__1 [EFV87515.1].

Genes: G_EFV82271__46__1, G_EFV82516__46__1, G_EFV82455__46__1, G_EFV87215__46__1, G_EFV86776__46__1, G_EFV82450__46__1, G_EFV84320__46__1, G_EFV86107__46__1, G_EFV86096__46__1, G_EFV86167__46__1, G_EFV85290__46__1, G_EFV86052__46__1, G_EFV82595__46__1, G_EFV87515__46__1